De Novo Triacylglycerol Biosynthesis TG(18:0/22:6(4Z,7Z,10Z,13Z,16Z,19Z)/18:3(6Z,9Z,12Z)) (SMP0018852, PW019727)

Organism: Homo sapiens
Category: Metabolite Pathway / Metabolic

Summary:
A triglyceride (TG, triacylglycerol, TAG, or triacylglyceride) is an ester derived from glycerol and three fatty acids. Triglycerides are the main constituents of body fat in humans and other animals, as well as vegetable fat. They are also present in the blood to enable the bidirectional transference of adipose fat and blood glucose from the liver, and are a major component of human skin oils. (Wikipedia) De novo biosynthesis of triglycerides is also known as the phosphatidic acid pathway, and it is mainly associated with the liver and adipose tissue. All membrane-localized enzymes are coloured dark green in the image. First, dihydroxyacetone phosphate (or glycerone phosphate) from glycolysis is used by the cytosolic enzyme glycerol-3-phosphate dehydrogenase [NAD(+)] to synthesize sn-glycerol 3-phosphate. Second, the mitochondrial outer membrane enzyme glycerol-3-phosphate acyltransferase esterifies an acyl-group to the sn-1 position of sn-glycerol 3-phosphate to form 1-acyl-sn-glycerol 3-phosphate (lysophosphatidic acid or LPA). The next three steps are localized to the endoplasmic reticulum membrane. The enzyme 1-acyl-sn-glycerol-3-phosphate acyltransferase converts LPA into phosphatidic acid (1,2-diacyl-sn-glycerol 3-phosphate) by esterifying an acyl-group to the sn-2 position of the glycerol backbone. Next, magnesium-dependent phosphatidate phosphatase catalyzes the conversion of phosphatidic acid into diacylglycerol. Last, the enzyme diacylglycerol O-acyltransferase synthesizes triacylglycerol from diacylglycerol and a fatty acyl-CoA.

Reactions and transport:
1. NADH + Dihydroxyacetone phosphate + Hydrogen Ion => NAD + Glycerol 3-phosphate; enzyme: Glycerol-3-phosphate dehydrogenase [NAD(+)], cytoplasmic (GPD1)
2. Stearoyl-CoA + Glycerol 3-phosphate => Coenzyme A + LPA(18:0/0:0); enzyme: Glycerol-3-phosphate acyltransferase 1, mitochondrial (GPAM)
3. Docosahexaenoyl-CoA + LPA(18:0/0:0) => Coenzyme A + PA(18:0/22:6(4Z,7Z,10Z,13Z,16Z,19Z)); enzyme: 1-acyl-sn-glycerol-3-phosphate acyltransferase alpha (AGPAT1)
4. Water + PA(18:0/22:6(4Z,7Z,10Z,13Z,16Z,19Z)) => DG(18:0/22:6(4Z,7Z,10Z,13Z,16Z,19Z)/0:0) + Phosphate; enzyme: Phosphatidate phosphatase LPIN1 (LPIN1)
5. DG(18:0/22:6(4Z,7Z,10Z,13Z,16Z,19Z)/0:0) + gamma-Linolenoyl-CoA => TG(18:0/22:6(4Z,7Z,10Z,13Z,16Z,19Z)/18:3(6Z,9Z,12Z)) + Coenzyme A; enzyme: Diacylglycerol O-acyltransferase 1 (DGAT1)

Linked pathways:
Glycolysis via Dihydroxyacetone phosphate

Proteins:
1-acyl-sn-glycerol-3-phosphate acyltransferase alpha (AGPAT1, Q99943); Diacylglycerol O-acyltransferase 1 (DGAT1, O75907); Glycerol-3-phosphate acyltransferase 1, mitochondrial (GPAM, Q9HCL2); Glycerol-3-phosphate dehydrogenase [NAD(+)], cytoplasmic (GPD1, P21695); Phosphatidate phosphatase LPIN1 (LPIN1, Q14693)

Metabolites:
Coenzyme A; DG(18:0/22:6(4Z,7Z,10Z,13Z,16Z,19Z)/0:0); Dihydroxyacetone phosphate; Docosahexaenoyl-CoA; Glycerol 3-phosphate; Hydrogen Ion; LPA(18:0/0:0); NAD; NADH; PA(18:0/22:6(4Z,7Z,10Z,13Z,16Z,19Z)); Phosphate; Stearoyl-CoA; TG(18:0/22:6(4Z,7Z,10Z,13Z,16Z,19Z)/18:3(6Z,9Z,12Z)); Water; gamma-Linolenoyl-CoA

References:
PMID 18238778, PMID 21873652, PMID 16214399, PMID 8944226, PMID 24549054, PMID 7772607, PMID 14702039, PMID 17974005